A KEGG organism pathway
Organism: Sphingopyxis sp. QXT-31 (Prokaryotes > Bacteria > Alphaproteobacteria > Sphingopyxis)
Derived from the reference map by orthology, which does not show that the pathway is active here.

Genes
* BWQ93_16725: single-stranded-DNA-specific exonuclease RecJ [K07462; EC 3.1.-.-]
* BWQ93_16445: single-stranded DNA-binding protein [K03111]
* BWQ93_08895: DNA replication/repair protein RecF [K03629]
* BWQ93_06295: DNA repair protein RecO [K03584]
* BWQ93_00100: recombination protein RecR [K06187]
* BWQ93_01180: recombinase RecA [K03553]
* BWQ93_19915: DNA polymerase I [K02335; EC 2.7.7.7]
* BWQ93_19450: Holliday junction branch migration protein RuvA [K03550]
* BWQ93_19435: Holliday junction branch migration DNA helicase RuvB [K03551; EC 5.6.2.4]
* BWQ93_19460: crossover junction endodeoxyribonuclease RuvC [K01159; EC 3.1.21.10]
* BWQ93_10555: ATP-dependent DNA helicase RecG [K03655; EC 5.6.2.4]
* BWQ93_07650: DNA polymerase III subunit alpha [K02337; EC 2.7.7.7]
* BWQ93_20365: DNA polymerase III subunit beta [K02338; EC 2.7.7.7]
* BWQ93_03985: DNA polymerase III subunit gamma/tau [K02343; EC 2.7.7.7]
* BWQ93_16575: DNA polymerase III subunit delta [K02340; EC 2.7.7.7]
* BWQ93_05405: DNA-directed DNA polymerase [K02341; EC 2.7.7.7]
* BWQ93_00970: DNA polymerase III subunit chi [K02339; EC 2.7.7.7]
* BWQ93_13590: primosomal protein N' [K04066; EC 5.6.2.4]

The pathway described above: Homologous recombination - Sphingopyxis sp. QXT-31
KEGG pathway sphq03440
Class: Genetic Information Processing > Replication and repair
